One subsystem of B_producta (DriesClose/Validation-PaRMMoSaHN), a genome-scale metabolic model of an organism or community that the file does not name: 18 reactions and 6 genes.

1. acetyl-CoA:oxaloacetate C-acetyltransferase (thioester-hydrolysing), EC 2.3.3.3, 2.3.3.16, 2.3.3.1, 4.1.3.7
   H2O + Acetyl-CoA + Oxaloacetate → H+ + CoA + Citrate  (cytosol)
   Genes: OCPOBL_08480

2. citrate hydroxymutase, EC 4.2.1.3, 4.2.1.4
   Citrate ⇌ Isocitrate  (cytosol)
   Genes: OCPOBL_16570

3. Isocitrate:NAD+ oxidoreductase (decarboxylating), EC 1.1.1.87, 1.1.1.286
   NAD + Isocitrate → CO2 + NADH + 2-Oxoglutarate  (cytosol)
   Genes: OCPOBL_03985

4. isocitrate hydro-lyase (cis-aconitate-forming), EC 4.2.1.3, 4.2.1.4
   Isocitrate ⇌ H2O + cis-Aconitate  (cytosol)
   Genes: OCPOBL_16570

5. citrate hydro-lyase (cis-aconitate-forming), EC 4.2.1.3, 4.2.1.4
   Citrate ⇌ H2O + cis-Aconitate  (cytosol)
   Genes: OCPOBL_16570

6. isocitrate hydro-lyase (cis-aconitate-forming), EC 4.2.1.3, 4.2.1.4
   D-threo-Isocitric acid ⇌ H2O + cis-Aconitate  (cytosol)
   Genes: OCPOBL_16570

7. isocitrate hydro-lyase (cis-aconitate-forming), EC 4.2.1.3, 4.2.1.4
   D-erythro-Isocitric acid ⇌ H2O + cis-Aconitate  (cytosol)
   Genes: OCPOBL_16570

8. citrate hydroxymutase, EC 4.2.1.3, 4.2.1.4
   Citrate ⇌ D-threo-Isocitric acid  (cytosol)
   Genes: OCPOBL_16570

9. citrate hydroxymutase, EC 4.2.1.3, 4.2.1.4
   Citrate ⇌ D-erythro-Isocitric acid  (cytosol)
   Genes: OCPOBL_16570

10. (S)-malate hydro-lyase (fumarate-forming), EC 4.2.1.2
   L-Malate ⇌ H2O + Fumarate  (cytosol)
   Genes: OCPOBL_10285

11. fumarate reductase, EC 1.3.5.1
   Fumarate + Menaquinol 8 → Succinate + Menaquinone 8  (cytosol)
   Genes: OCPOBL_18900

12. Succinate:CoA ligase (ADP-forming), EC 6.2.1.5
   ATP + CoA + Succinate ⇌ Phosphate + ADP + Succinyl-CoA  (cytosol)

13. fumarate reductase complex (i.e. FRD, involved in anaerobic respiration, repressed in aerobic respiration), EC 1.3.5.1
   Succinate + Ubiquinone-8 → Fumarate + Ubiquinol-8  (cytosol)
   Genes: OCPOBL_14035

14. fumarate reductase, EC 1.3.5.1
   Fumarate + 2-Demethylmenaquinol 8 → Succinate + 2-Demethylmenaquinone 8  (cytosol)
   Genes: OCPOBL_18900

15. Succinic dehydrogenase, EC 1.3.5.1
   Succinate + Ubiquinone-6 → Fumarate + Ubiquinol-6  (cytosol)
   Genes: OCPOBL_14035

16. succinate dehydrogenase (menaquinol 7:0 proton), EC 1.3.5.1
   Fumarate [cytosol] + mql7 [extracellular space] ⇌ Succinate [cytosol] + Menaquinone 7 [extracellular space]
   Genes: OCPOBL_18900

17. succinate dehydrogenase (methylmenaquinol 7: 0proton), EC 1.3.5.1
   Fumarate [cytosol] + methymenaquinol 7 [extracellular space] → Succinate [cytosol] + methylmenaquinone 7 [extracellular space]
   Genes: OCPOBL_18900

18. Itaconate:CoA ligase (ADP-forming), EC 6.2.1.5
   H+ + ATP + CoA + Itaconate ⇌ Phosphate + ADP + Itaconyl-CoA  (cytosol)

Genes: OCPOBL_08480, OCPOBL_03985, OCPOBL_10285, OCPOBL_16570, OCPOBL_18900, OCPOBL_14035

Subsystem: TCA cycle III (animals)